Cysteine Metabolism in an organism or community that the file does not name
Subsystem of iMP240 (Fxe/biomodels), a genome-scale metabolic model of an organism or community that the file does not name. It holds 7 reactions and 7 genes.

- ATP_C10H12N5O13P3 + GTP_C10H12N5O14P3 + H2O_H2O + Sulfate_O4S <-> Adenosine 5'-phosphosulfate_C10H12N5O10PS + GDP_C10H12N5O11P2 + Phosphate_HO4P + Diphosphate_HO7P2 in the cytosol. Sulfate adenyltransferase (EC 2.7.7.4), encoded by BLBBGE_275 and BLBBGE_274.
- Adenosine 5'-phosphosulfate_C10H12N5O10PS + ATP_C10H12N5O13P3 -> ADP_C10H12N5O10P2 + H+_H + 3'-Phosphoadenylyl sulfate_C10H11N5O13P2S in the cytosol. adenylyl-sulfate kinase (EC 2.7.1.25), encoded by BLBBGE_275.
- 3 H2O_H2O + Hydrogen sulfide_H2S + 3 Nicotinamide adenine dinucleotide phosphate_C21H25N7O17P3 <-> 5 H+_H + 3 Nicotinamide adenine dinucleotide phosphate - reduced_C21H26N7O17P3 + Sulfite_O3S in the cytosol. sulfite reductase (NADPH2) (EC 1.8.2.2), encoded by BLBBGE_279 and BLBBGE_280.
- 3'-Phosphoadenylyl sulfate_C10H11N5O13P2S + Reduced thioredoxin_XH2 -> 2 H+_H + Adenosine 3',5'-bisphosphate_C10H11N5O10P2 + Sulfite_O3S + Oxidized thioredoxin_X in the cytosol. phosphoadenylyl-sulfate reductase (thioredoxin) (EC 1.8.4.8), encoded by BLBBGE_273.
- H2O_H2O + Adenosine 3',5'-bisphosphate_C10H11N5O10P2 -> AMP_C10H12N5O7P + Phosphate_HO4P in the cytosol. 3'apos,5'apos-bisphosphate nucleotidase (EC 3.1.3.7), no gene assigned.
- Acetyl-CoA_C23H34N7O17P3S + L-Serine_C3H7NO3 <-> O-Acetyl-L-serine_C5H9NO4 + Coenzyme A_C21H32N7O16P3S in the cytosol. serine O-acetyltransferase (EC 2.3.1.30), encoded by BLBBGE_276.
- O-Acetyl-L-serine_C5H9NO4 + Hydrogen sulfide_H2S -> Acetate_C2H3O2 + L-Cysteine_C3H7NO2S + H+_H in the cytosol. cysteine synthase (EC 2.5.1.47), encoded by BLBBGE_277.